# Metabolic pathways - Pectobacterium versatile (part 2 of 9)
KEGG pathway pvz01100
Organism: Pectobacterium versatile (Prokaryotes > Bacteria > Enterobacteria > Pectobacterium)
The steps and any description are KEGG's general ones. This genome's genes are matched to them by orthology.

[De novo purine biosynthesis, PRPP + glutamine => IMP (module M00048, complete in this genome)]
Step 10: 1-(5'-Phosphoribosyl)-5-amino-4-imidazolecarboxamide <=> 1-(5'-Phosphoribosyl)-5-formamido-4-imidazolecarboxamide. 10-Formyltetrahydrofolate + 1-(5'-Phosphoribosyl)-5-amino-4-imidazolecarboxamide <=> Tetrahydrofolate + 1-(5'-Phosphoribosyl)-5-formamido-4-imidazolecarboxamide (R04560, EC 2.1.2.3). Catalysed by phosphoribosylaminoimidazolecarboxamide formyltransferase / IMP cyclohydrolase: purH (OA04_02710).
Step 11: 1-(5'-Phosphoribosyl)-5-formamido-4-imidazolecarboxamide <=> IMP. IMP + H2O <=> 1-(5'-Phosphoribosyl)-5-formamido-4-imidazolecarboxamide (R01127, EC 3.5.4.10). Catalysed by phosphoribosylaminoimidazolecarboxamide formyltransferase / IMP cyclohydrolase: purH.

[Pentose phosphate pathway (Pentose phosphate cycle) (module M00004, complete in this genome)]
Step 1: beta-D-Glucose 6-phosphate <=> D-Glucono-1,5-lactone 6-phosphate. beta-D-Glucose 6-phosphate + NADP+ <=> D-Glucono-1,5-lactone 6-phosphate + NADPH + H+ (R02736, EC 1.1.1.363, 1.1.1.49). Catalysed by glucose-6-phosphate 1-dehydrogenase: zwf (OA04_24290). Alternatively: beta-D-Glucose 6-phosphate + NAD+ <=> D-Glucono-1,5-lactone 6-phosphate + NADH + H+ (R10907, EC 1.1.1.363). Catalysed by glucose-6-phosphate 1-dehydrogenase: zwf.
Step 2: D-Glucono-1,5-lactone 6-phosphate <=> 6-Phospho-D-gluconate. D-Glucono-1,5-lactone 6-phosphate + H2O <=> 6-Phospho-D-gluconate (R02035, EC 3.1.1.31). Catalysed by 6-phosphogluconolactonase: pgl (OA04_14850), OA04_35880.
Step 3: 6-Phospho-D-gluconate <=> D-Ribulose 5-phosphate. 6-Phospho-D-gluconate + NADP+ <=> D-Ribulose 5-phosphate + CO2 + NADPH + H+ (R01528, EC 1.1.1.44). Catalysed by 6-phosphogluconate dehydrogenase: gnd (OA04_15200). Alternatively: 6-Phospho-D-gluconate + NAD+ <=> D-Ribulose 5-phosphate + CO2 + NADH + H+ (R10221, EC 1.1.1.343). Catalysed by 6-phosphogluconate dehydrogenase: gnd.
Step 4: D-Ribulose 5-phosphate <=> D-Xylulose 5-phosphate (R01529, EC 5.1.3.1). Catalysed by ribulose-phosphate 3-epimerase: rpe (OA04_41400).
Step 5: From the product of step 3: D-Ribulose 5-phosphate <=> D-Ribose 5-phosphate. D-Ribose 5-phosphate <=> D-Ribulose 5-phosphate (R01056, EC 5.3.1.6). Catalysed by ribose 5-phosphate isomerase A: rpiA (OA04_39520); ribose 5-phosphate isomerase B: rpiB (OA04_08660).
Step 6: D-Ribose 5-phosphate + D-Xylulose 5-phosphate <=> Sedoheptulose 7-phosphate + D-Glyceraldehyde 3-phosphate. Sedoheptulose 7-phosphate + D-Glyceraldehyde 3-phosphate <=> D-Ribose 5-phosphate + D-Xylulose 5-phosphate (R01641, EC 2.2.1.1). Catalysed by transketolase: tktB (OA04_08640), OA04_18940, OA04_18950, tktA (OA04_39610).
Step 7: Sedoheptulose 7-phosphate + D-Glyceraldehyde 3-phosphate <=> D-Erythrose 4-phosphate + D-Fructose 6-phosphate (R08575, EC 2.2.1.2). Catalysed by transaldolase: talA (OA04_08650), talB (OA04_39330).
Step 8: D-Erythrose 4-phosphate + D-Xylulose 5-phosphate <=> D-Fructose 6-phosphate + D-Glyceraldehyde 3-phosphate. D-Fructose 6-phosphate + D-Glyceraldehyde 3-phosphate <=> D-Erythrose 4-phosphate + D-Xylulose 5-phosphate (R01067, EC 2.2.1.1). Catalysed by transketolase: tktB, OA04_18940, OA04_18950, tktA.
Step 9: D-Fructose 6-phosphate <=> alpha-D-Glucose 6-phosphate. alpha-D-Glucose 6-phosphate <=> D-Fructose 6-phosphate (R13199, EC 5.3.1.9). Catalysed by glucose-6-phosphate isomerase: pgi (OA04_40230).
Step 10: alpha-D-Glucose 6-phosphate <=> beta-D-Glucose 6-phosphate (R02739, EC 5.1.3.15, 5.3.1.9). Catalysed by glucose-6-phosphate 1-epimerase: OA04_22960; glucose-6-phosphate isomerase: pgi.

[Valine/isoleucine biosynthesis, pyruvate => valine / 2-oxobutanoate => isoleucine (module M00019, complete in this genome)]
Step 1: Pyruvate <=> (S)-2-Acetolactate. (S)-2-Acetolactate + CO2 <=> 2 Pyruvate (R00226, EC 2.2.1.6). Catalysed by acetolactate synthase I/II/III large subunit: OA04_05200, budB (OA04_07190), ilvI (OA04_38710), ilvB (OA04_38920), ilvG (OA04_43020); acetolactate synthase I/III small subunit: ilvH (OA04_38700), ilvN (OA04_38930); acetolactate synthase II small subunit: ilvM (OA04_43010).
Step 2: (S)-2-Acetolactate <=> 3-Hydroxy-3-methyl-2-oxobutanoic acid (R05071, EC 1.1.1.86). Catalysed by ketol-acid reductoisomerase: ilvC (OA04_42890).
Step 3: 3-Hydroxy-3-methyl-2-oxobutanoic acid => (R)-2,3-Dihydroxy-3-methylbutanoate. (R)-2,3-Dihydroxy-3-methylbutanoate + NADP+ <=> 3-Hydroxy-3-methyl-2-oxobutanoic acid + NADPH + H+ (R04440, EC 1.1.1.86). Catalysed by ketol-acid reductoisomerase: ilvC.
- Alternative to steps 2-3: (S)-2-Acetolactate => (R)-2,3-Dihydroxy-3-methylbutanoate. (R)-2,3-Dihydroxy-3-methylbutanoate + NADP+ <=> (S)-2-Acetolactate + NADPH + H+ (R04439, EC 1.1.1.86). Catalysed by ketol-acid reductoisomerase: ilvC.
Step 4: (R)-2,3-Dihydroxy-3-methylbutanoate <=> 3-Methyl-2-oxobutanoic acid. (R)-2,3-Dihydroxy-3-methylbutanoate <=> 3-Methyl-2-oxobutanoic acid + H2O (R04441, EC 4.2.1.9). Catalysed by dihydroxy-acid dehydratase: ilvD (OA04_42990).
Step 5: 3-Methyl-2-oxobutanoic acid <=> L-Valine. L-Valine + 2-Oxoglutarate <=> 3-Methyl-2-oxobutanoic acid + L-Glutamate (R01214, EC 2.6.1.42). Catalysed by branched-chain amino acid aminotransferase: OA04_29570, ilvE (OA04_43000).
Step 6: New starting compound: 2-Oxobutanoate <=> (S)-2-Aceto-2-hydroxybutanoate. Pyruvate + 2-Oxobutanoate <=> (S)-2-Aceto-2-hydroxybutanoate + CO2 (R08648, EC 2.2.1.6). Catalysed by acetolactate synthase I/II/III large subunit: OA04_05200, budB, ilvI, ilvB, ilvG; acetolactate synthase I/III small subunit: ilvH, ilvN; acetolactate synthase II small subunit: ilvM.
Step 7: (S)-2-Aceto-2-hydroxybutanoate <=> (R)-3-Hydroxy-3-methyl-2-oxopentanoate (R05069, EC 1.1.1.86). Catalysed by ketol-acid reductoisomerase: ilvC.
Step 8: (R)-3-Hydroxy-3-methyl-2-oxopentanoate => (R)-2,3-Dihydroxy-3-methylpentanoate. (R)-2,3-Dihydroxy-3-methylpentanoate + NADP+ <=> (R)-3-Hydroxy-3-methyl-2-oxopentanoate + NADPH + H+ (R05068, EC 1.1.1.86). Catalysed by ketol-acid reductoisomerase: ilvC.
Step 9: (R)-2,3-Dihydroxy-3-methylpentanoate <=> (S)-3-Methyl-2-oxopentanoic acid. (R)-2,3-Dihydroxy-3-methylpentanoate <=> (S)-3-Methyl-2-oxopentanoic acid + H2O (R05070, EC 4.2.1.9). Catalysed by dihydroxy-acid dehydratase: ilvD.
Step 10: (S)-3-Methyl-2-oxopentanoic acid <=> L-Isoleucine. L-Isoleucine + 2-Oxoglutarate <=> (S)-3-Methyl-2-oxopentanoic acid + L-Glutamate (R02199, EC 2.6.1.42). Catalysed by branched-chain amino acid aminotransferase: OA04_29570, ilvE.

[Methionine salvage pathway (module M00034, complete in this genome)]
Step 1: L-Methionine <=> S-Adenosyl-L-methionine. Orthophosphate + Diphosphate + S-Adenosyl-L-methionine <=> ATP + L-Methionine + H2O (R00177, EC 2.5.1.6). Catalysed by S-adenosylmethionine synthetase: metK (OA04_39660).
Step 2: S-Adenosyl-L-methionine <=> S-Adenosylmethioninamine. S-Adenosyl-L-methionine + H+ <=> S-Adenosylmethioninamine + CO2 (R00178, EC 4.1.1.50). Catalysed by S-adenosylmethionine decarboxylase: speD (OA04_34230).
Step 3: S-Adenosylmethioninamine <=> 5'-Methylthioadenosine. S-Adenosylmethioninamine + Putrescine <=> 5'-Methylthioadenosine + Spermidine (R01920, EC 2.5.1.16). Catalysed by spermidine synthase: speE (OA04_34220).
Step 4: 5'-Methylthioadenosine <=> 5-Methylthio-D-ribose. 5'-Methylthioadenosine + H2O <=> Adenine + 5-Methylthio-D-ribose (R01401, EC 3.2.2.9). Catalysed by adenosylhomocysteine nucleosidase: mtn (OA04_33910).
Step 5: 5-Methylthio-D-ribose <=> S-Methyl-5-thio-D-ribose 1-phosphate. ATP + 5-Methylthio-D-ribose <=> ADP + S-Methyl-5-thio-D-ribose 1-phosphate (R04143, EC 2.7.1.100). Catalysed by 5-methylthioribose kinase: mtnK (OA04_35630).
- Alternative to steps 4-5: 5'-Methylthioadenosine <=> S-Methyl-5-thio-D-ribose 1-phosphate. 5'-Methylthioadenosine + Orthophosphate <=> Adenine + S-Methyl-5-thio-D-ribose 1-phosphate (R01402, EC 2.4.2.28). Catalysed by purine-nucleoside/S-methyl-5'-thioadenosine phosphorylase / adenosine deaminase: OA04_34430.
Step 6: S-Methyl-5-thio-D-ribose 1-phosphate <=> S-Methyl-5-thio-D-ribulose 1-phosphate (R04420, EC 5.3.1.23). Catalysed by methylthioribose-1-phosphate isomerase: mtnA (OA04_35640).
Step 7: S-Methyl-5-thio-D-ribulose 1-phosphate <=> 2,3-Diketo-5-methylthiopentyl-1-phosphate. S-Methyl-5-thio-D-ribulose 1-phosphate <=> 2,3-Diketo-5-methylthiopentyl-1-phosphate + H2O (R07392, EC 4.2.1.109). Catalysed by methylthioribulose-1-phosphate dehydratase: mtnB (OA04_35670).
Step 8: 2,3-Diketo-5-methylthiopentyl-1-phosphate <=> 2-Hydroxy-3-keto-5-methylthiopentenyl-1-phosphate. Reaction R07393. No gene is listed for this step.
Step 9: 2-Hydroxy-3-keto-5-methylthiopentenyl-1-phosphate <=> 1,2-Dihydroxy-5-(methylthio)pent-1-en-3-one. Reaction R07394. No gene is listed for this step.
- Alternative to steps 8-9: 2,3-Diketo-5-methylthiopentyl-1-phosphate <=> 1,2-Dihydroxy-5-(methylthio)pent-1-en-3-one. 2,3-Diketo-5-methylthiopentyl-1-phosphate + H2O <=> 1,2-Dihydroxy-5-(methylthio)pent-1-en-3-one + Orthophosphate (R07395, EC 3.1.3.77). Catalysed by enolase-phosphatase E1: mtnC (OA04_35660).
Step 10: 1,2-Dihydroxy-5-(methylthio)pent-1-en-3-one <=> 4-Methylthio-2-oxobutanoic acid. 1,2-Dihydroxy-5-(methylthio)pent-1-en-3-one + Oxygen <=> 4-Methylthio-2-oxobutanoic acid + Formate (R07364, EC 1.13.11.54). Catalysed by 1,2-dihydroxy-3-keto-5-methylthiopentene dioxygenase: mtnD_2 (OA04_29750), mtnD (OA04_35650).
Step 11: 4-Methylthio-2-oxobutanoic acid <=> L-Methionine. 4-Methylthio-2-oxobutanoic acid + L-Glutamate <=> L-Methionine + 2-Oxoglutarate (R07396, EC 2.6.1.57). Catalysed by aromatic-amino-acid transaminase: tyrB (OA04_37560).

[Heme biosynthesis, plants and bacteria, glutamate => heme (module M00121, complete in this genome)]
Step 1: L-Glutamate <=> L-Glutamyl-tRNA(Glu). tRNA(Glu) + L-Glutamate + ATP <=> L-Glutamyl-tRNA(Glu) + Diphosphate + AMP (R05578, EC 6.1.1.17). Catalysed by glutamyl-tRNA synthetase: gltX (OA04_33750).
Step 2: L-Glutamyl-tRNA(Glu) <=> (S)-4-Amino-5-oxopentanoate. L-Glutamyl-tRNA(Glu) + NADPH + H+ <=> (S)-4-Amino-5-oxopentanoate + tRNA(Glu) + NADP+ (R04109, EC 1.2.1.70). Catalysed by glutamyl-tRNA reductase: hemA (OA04_21570).
Step 3: (S)-4-Amino-5-oxopentanoate <=> 5-Aminolevulinate. 5-Aminolevulinate <=> (S)-4-Amino-5-oxopentanoate (R02272, EC 5.4.3.8). Catalysed by glutamate-1-semialdehyde 2,1-aminomutase: hemL (OA04_33950).
Step 4: 5-Aminolevulinate <=> Porphobilinogen. 2 5-Aminolevulinate <=> Porphobilinogen + 2 H2O (R00036, EC 4.2.1.24). Catalysed by porphobilinogen synthase: hemB (OA04_02190).
Step 5: Porphobilinogen <=> Hydroxymethylbilane. 4 Porphobilinogen + H2O <=> Hydroxymethylbilane + 4 Ammonia (R00084, EC 2.5.1.61). Catalysed by hydroxymethylbilane synthase: hemC (OA04_42440).
Step 6: Hydroxymethylbilane <=> Uroporphyrinogen III. Hydroxymethylbilane <=> Uroporphyrinogen III + H2O (R03165, EC 4.2.1.75). Catalysed by uroporphyrinogen-III synthase: hemD (OA04_42450).
Step 7: Uroporphyrinogen III <=> Coproporphyrinogen III. Uroporphyrinogen III <=> Coproporphyrinogen III + 4 CO2 (R03197, EC 4.1.1.37). Catalysed by uroporphyrinogen decarboxylase: hemE (OA04_02650).
Step 8: Coproporphyrinogen III <=> Protoporphyrinogen IX. Coproporphyrinogen III + Oxygen <=> Protoporphyrinogen IX + 2 CO2 + 2 H2O (R03220, EC 1.3.3.3). Catalysed by coproporphyrinogen III oxidase: hemF (OA04_08770). Alternatively: Coproporphyrinogen III + 2 S-Adenosyl-L-methionine <=> Protoporphyrinogen IX + 2 CO2 + 2 L-Methionine + 2 5'-Deoxyadenosine (R06895, EC 1.3.98.3). Catalysed by oxygen-independent coproporphyrinogen III oxidase: hemN (OA04_00310).
Step 9: Protoporphyrinogen IX <=> Protoporphyrin. Protoporphyrinogen IX + 3 Quinone <=> Protoporphyrin + 3 Hydroquinone (R09489, EC 1.3.5.3). Catalysed by menaquinone-dependent protoporphyrinogen oxidase: hemG (OA04_02280).
Step 10: Protoporphyrin <=> Heme. Protoporphyrin + Fe2+ <=> Heme + 2 H+ (R00310, EC 4.98.1.1). Catalysed by protoporphyrin/coproporphyrin ferrochelatase: hemH (OA04_12360).

[Histidine biosynthesis, PRPP => histidine (module M00026, complete in this genome)]
Step 1: 5-Phospho-alpha-D-ribose 1-diphosphate <=> 1-(5-Phospho-D-ribosyl)-ATP. 1-(5-Phospho-D-ribosyl)-ATP + Diphosphate <=> ATP + 5-Phospho-alpha-D-ribose 1-diphosphate (R01071, EC 2.4.2.17). Catalysed by ATP phosphoribosyltransferase: hisG (OA04_25290).
Step 2: 1-(5-Phospho-D-ribosyl)-ATP <=> Phosphoribosyl-AMP. 1-(5-Phospho-D-ribosyl)-ATP + H2O <=> Phosphoribosyl-AMP + Diphosphate (R04035, EC 3.6.1.31). Catalysed by phosphoribosyl-AMP cyclohydrolase / phosphoribosyl-ATP pyrophosphohydrolase: hisI (OA04_25370).
Step 3: Phosphoribosyl-AMP <=> 5-(5-Phospho-D-ribosylaminoformimino)-1-(5-phosphoribosyl)-imidazole-4-carboxamide. Phosphoribosyl-AMP + H2O <=> 5-(5-Phospho-D-ribosylaminoformimino)-1-(5-phosphoribosyl)-imidazole-4-carboxamide (R04037, EC 3.5.4.19). Catalysed by phosphoribosyl-AMP cyclohydrolase / phosphoribosyl-ATP pyrophosphohydrolase: hisI.
Step 4: 5-(5-Phospho-D-ribosylaminoformimino)-1-(5-phosphoribosyl)-imidazole-4-carboxamide <=> N-(5'-Phospho-D-1'-ribulosylformimino)-5-amino-1-(5''-phospho-D-ribosyl)-4-imidazolecarboxamide (R04640, EC 5.3.1.16). Catalysed by phosphoribosylformimino-5-aminoimidazole carboxamide ribotide isomerase: hisA (OA04_25350).
Step 5: N-(5'-Phospho-D-1'-ribulosylformimino)-5-amino-1-(5''-phospho-D-ribosyl)-4-imidazolecarboxamide <=> D-erythro-1-(Imidazol-4-yl)glycerol 3-phosphate. N-(5'-Phospho-D-1'-ribulosylformimino)-5-amino-1-(5''-phospho-D-ribosyl)-4-imidazolecarboxamide + L-Glutamine <=> D-erythro-1-(Imidazol-4-yl)glycerol 3-phosphate + 1-(5'-Phosphoribosyl)-5-amino-4-imidazolecarboxamide + L-Glutamate (R04558, EC 4.3.2.10). Catalysed by imidazole glycerol-phosphate synthase subunit HisF: hisF (OA04_25360); imidazole glycerol-phosphate synthase subunit HisH: hisH (OA04_25340).
Step 6: D-erythro-1-(Imidazol-4-yl)glycerol 3-phosphate <=> 3-(Imidazol-4-yl)-2-oxopropyl phosphate. D-erythro-1-(Imidazol-4-yl)glycerol 3-phosphate <=> 3-(Imidazol-4-yl)-2-oxopropyl phosphate + H2O (R03457, EC 4.2.1.19). Catalysed by imidazoleglycerol-phosphate dehydratase / histidinol-phosphatase: hisB (OA04_25330).
Step 7: 3-(Imidazol-4-yl)-2-oxopropyl phosphate <=> L-Histidinol phosphate. L-Histidinol phosphate + 2-Oxoglutarate <=> 3-(Imidazol-4-yl)-2-oxopropyl phosphate + L-Glutamate (R03243, EC 2.6.1.9). Catalysed by histidinol-phosphate aminotransferase: hisC (OA04_25320).
Step 8: L-Histidinol phosphate <=> L-Histidinol. L-Histidinol phosphate + H2O <=> L-Histidinol + Orthophosphate (R03013, EC 3.1.3.15). Catalysed by imidazoleglycerol-phosphate dehydratase / histidinol-phosphatase: hisB; histidinol-phosphatase: OA04_21400.
Step 9: L-Histidinol <=> L-Histidinal. L-Histidinol + NAD+ <=> L-Histidinal + NADH + H+ (R03012, EC 1.1.1.23). Catalysed by histidinol dehydrogenase: hisD (OA04_25310).
Step 10: L-Histidinal <=> L-Histidine. L-Histidinal + H2O + NAD+ <=> L-Histidine + NADH + H+ (R01163, EC 1.1.1.23). Catalysed by histidinol dehydrogenase: hisD.

[KDO2-lipid A biosynthesis, Raetz pathway, LpxL-LpxM type (module M00060, complete in this genome)]
Step 1: UDP-N-acetyl-alpha-D-glucosamine <=> UDP-3-O-(3-hydroxytetradecanoyl)-N-acetylglucosamine. (3R)-3-Hydroxytetradecanoyl-[acyl-carrier protein] + UDP-N-acetyl-alpha-D-glucosamine <=> Acyl-carrier protein + UDP-3-O-(3-hydroxytetradecanoyl)-N-acetylglucosamine (R04567, EC 2.3.1.129). Catalysed by UDP-N-acetylglucosamine acyltransferase: lpxA (OA04_10990).
Step 2: UDP-3-O-(3-hydroxytetradecanoyl)-N-acetylglucosamine <=> UDP-3-O-(3-hydroxytetradecanoyl)-D-glucosamine. UDP-3-O-(3-hydroxytetradecanoyl)-N-acetylglucosamine + H2O <=> UDP-3-O-(3-hydroxytetradecanoyl)-D-glucosamine + Acetate (R04587, EC 3.5.1.108). Catalysed by UDP-3-O-[3-hydroxymyristoyl] N-acetylglucosamine deacetylase: lpxC (OA04_38520).
Step 3: UDP-3-O-(3-hydroxytetradecanoyl)-D-glucosamine <=> UDP-2,3-bis(3-hydroxytetradecanoyl)glucosamine. UDP-3-O-(3-hydroxytetradecanoyl)-D-glucosamine + (3R)-3-Hydroxytetradecanoyl-[acyl-carrier protein] <=> UDP-2,3-bis(3-hydroxytetradecanoyl)glucosamine + Acyl-carrier protein (R04550, EC 2.3.1.191). Catalysed by UDP-3-O-[3-hydroxymyristoyl] glucosamine N-acyltransferase: lpxD_1 (OA04_10970).
Step 4: UDP-2,3-bis(3-hydroxytetradecanoyl)glucosamine <=> Lipid X. UDP-2,3-bis(3-hydroxytetradecanoyl)glucosamine + H2O <=> UMP + Lipid X (R04549, EC 3.6.1.54). Catalysed by UDP-2,3-diacylglucosamine hydrolase: lpxH (OA04_31490).
Step 5: UDP-2,3-bis(3-hydroxytetradecanoyl)glucosamine + Lipid X <=> Lipid A disaccharide. UDP-2,3-bis(3-hydroxytetradecanoyl)glucosamine + Lipid X <=> UDP + Lipid A disaccharide (R04606, EC 2.4.1.182). Catalysed by lipid-A-disaccharide synthase: lpxB (OA04_11000).
Step 6: Lipid A disaccharide <=> 2,3,2'3'-Tetrakis(3-hydroxytetradecanoyl)-D-glucosaminyl-1,6-beta-D-glucosamine 1,4'-bisphosphate. ATP + Lipid A disaccharide <=> ADP + 2,3,2'3'-Tetrakis(3-hydroxytetradecanoyl)-D-glucosaminyl-1,6-beta-D-glucosamine 1,4'-bisphosphate (R04657, EC 2.7.1.130). Catalysed by tetraacyldisaccharide 4'-kinase: lpxK (OA04_24970).
Step 7: 2,3,2'3'-Tetrakis(3-hydroxytetradecanoyl)-D-glucosaminyl-1,6-beta-D-glucosamine 1,4'-bisphosphate <=> 3-Deoxy-D-manno-octulosonyl-lipid IV(A). 2,3,2'3'-Tetrakis(3-hydroxytetradecanoyl)-D-glucosaminyl-1,6-beta-D-glucosamine 1,4'-bisphosphate + CMP-3-deoxy-D-manno-octulosonate <=> 3-Deoxy-D-manno-octulosonyl-lipid IV(A) + CMP (R04658, EC 2.4.99.12). Catalysed by 3-deoxy-D-manno-octulosonic-acid transferase: kdtA (OA04_01700).
Step 8: 3-Deoxy-D-manno-octulosonyl-lipid IV(A) <=> KDO2-lipid IVA. 3-Deoxy-D-manno-octulosonyl-lipid IV(A) + CMP-3-deoxy-D-manno-octulosonate <=> KDO2-lipid IVA + CMP (R05074, EC 2.4.99.13). Catalysed by 3-deoxy-D-manno-octulosonic-acid transferase: kdtA.
Step 9: KDO2-lipid IVA <=> Lauroyl-KDO2-lipid IV(A). Dodecanoyl-[acyl-carrier protein] + KDO2-lipid IVA <=> Lauroyl-KDO2-lipid IV(A) + Acyl-carrier protein (R05146, EC 2.3.1.241). Catalysed by Kdo2-lipid IVA lauroyltransferase/acyltransferase: lpxL (OA04_17210).
Step 10: Lauroyl-KDO2-lipid IV(A) <=> KDO2-lipid A. Tetradecanoyl-[acp] + Lauroyl-KDO2-lipid IV(A) <=> KDO2-lipid A + Acyl-carrier protein (R05075, EC 2.3.1.243). Catalysed by lauroyl-Kdo2-lipid IVA myristoyltransferase: msbB (OA04_24320).

[Glycolysis (Embden-Meyerhof pathway), glucose => pyruvate (module M00001, complete in this genome)]
Step 1: alpha-D-Glucose <=> alpha-D-Glucose 6-phosphate. ATP + alpha-D-Glucose <=> ADP + alpha-D-Glucose 6-phosphate (R01786, EC 2.7.1.2). Catalysed by glucokinase: glk (OA04_14820).
Step 2: alpha-D-Glucose 6-phosphate <=> D-Fructose 6-phosphate. Reaction R13199 (pgi), as in step 9 of module M00004.
Step 3: D-Fructose 6-phosphate <=> D-Fructose 1,6-bisphosphate. ATP + D-Fructose 6-phosphate <=> ADP + D-Fructose 1,6-bisphosphate (R00756, EC 2.7.1.11). Catalysed by 6-phosphofructokinase 1: OA04_23060, pfkA (OA04_43760).
Step 4: D-Fructose 1,6-bisphosphate <=> Glycerone phosphate + D-Glyceraldehyde 3-phosphate (R01068, EC 4.1.2.13). Catalysed by fructose-bisphosphate aldolase, class II: fbaA (OA04_39580).
Step 5: Glycerone phosphate <=> D-Glyceraldehyde 3-phosphate. D-Glyceraldehyde 3-phosphate <=> Glycerone phosphate (R01015, EC 5.3.1.1). Catalysed by triosephosphate isomerase (TIM): tpiA_2 (OA04_08700), tpiA_1 (OA04_43610).
Step 6: D-Glyceraldehyde 3-phosphate <=> 3-Phospho-D-glyceroyl phosphate. D-Glyceraldehyde 3-phosphate + Orthophosphate + NAD+ <=> 3-Phospho-D-glyceroyl phosphate + NADH + H+ (R01061, EC 1.2.1.12). Catalysed by glyceraldehyde 3-phosphate dehydrogenase (phosphorylating): gapA (OA04_22950).
Step 7: 3-Phospho-D-glyceroyl phosphate <=> 3-Phospho-D-glycerate. ATP + 3-Phospho-D-glycerate <=> ADP + 3-Phospho-D-glyceroyl phosphate (R01512, EC 2.7.2.3). Catalysed by phosphoglycerate kinase: pgk (OA04_39590).
Step 8: 3-Phospho-D-glycerate <=> 2-Phospho-D-glycerate. 2-Phospho-D-glycerate <=> 3-Phospho-D-glycerate (R01518, EC 5.4.2.11). Catalysed by 2,3-bisphosphoglycerate-dependent phosphoglycerate mutase: gpmA (OA04_14620); 2,3-bisphosphoglycerate-dependent phosphoglycerate mutase: gpmB (OA04_39430).
Step 9: 2-Phospho-D-glycerate <=> Phosphoenolpyruvate. 2-Phospho-D-glycerate <=> Phosphoenolpyruvate + H2O (R00658, EC 4.2.1.11). Catalysed by enolase 1/2/3: eno (OA04_36540).
Step 10: Phosphoenolpyruvate <=> Pyruvate. ATP + Pyruvate <=> ADP + Phosphoenolpyruvate (R00200, EC 2.7.1.40). Catalysed by pyruvate kinase: pykF (OA04_18070), pykA (OA04_24310).

[Lysine biosynthesis, succinyl-DAP pathway, aspartate => lysine (module M00016, complete in this genome)]
Step 1: L-Aspartate <=> 4-Phospho-L-aspartate. ATP + L-Aspartate <=> ADP + 4-Phospho-L-aspartate (R00480, EC 2.7.2.4). Catalysed by aspartate kinase: lysC (OA04_40250); bifunctional aspartokinase / homoserine dehydrogenase 1: thrA (OA04_39370); bifunctional aspartokinase / homoserine dehydrogenase 2: metL (OA04_43380).
Step 2: 4-Phospho-L-aspartate <=> L-Aspartate 4-semialdehyde. L-Aspartate 4-semialdehyde + Orthophosphate + NADP+ <=> 4-Phospho-L-aspartate + NADPH + H+ (R02291, EC 1.2.1.11). Catalysed by aspartate-semialdehyde dehydrogenase: asd (OA04_42110).
Step 3: L-Aspartate 4-semialdehyde <=> (2S,4S)-4-Hydroxy-2,3,4,5-tetrahydrodipicolinate. L-Aspartate 4-semialdehyde + Pyruvate <=> (2S,4S)-4-Hydroxy-2,3,4,5-tetrahydrodipicolinate + H2O (R10147, EC 4.3.3.7). Catalysed by 4-hydroxy-tetrahydrodipicolinate synthase: OA04_10570, dapA (OA04_13210), OA04_38050, OA04_45110.
Step 4: (2S,4S)-4-Hydroxy-2,3,4,5-tetrahydrodipicolinate <=> 2,3,4,5-Tetrahydrodipicolinate. 2,3,4,5-Tetrahydrodipicolinate + NAD+ + H2O <=> (2S,4S)-4-Hydroxy-2,3,4,5-tetrahydrodipicolinate + NADH + H+ (R04198, EC 1.17.1.8). Catalysed by 4-hydroxy-tetrahydrodipicolinate reductase: dapB (OA04_39170). Alternatively: 2,3,4,5-Tetrahydrodipicolinate + NADP+ + H2O <=> (2S,4S)-4-Hydroxy-2,3,4,5-tetrahydrodipicolinate + NADPH + H+ (R04199, EC 1.17.1.8). Catalysed by 4-hydroxy-tetrahydrodipicolinate reductase: dapB.
Step 5: 2,3,4,5-Tetrahydrodipicolinate <=> N-Succinyl-2-L-amino-6-oxoheptanedioate. Succinyl-CoA + 2,3,4,5-Tetrahydrodipicolinate + H2O <=> CoA + N-Succinyl-2-L-amino-6-oxoheptanedioate (R04365, EC 2.3.1.117). Catalysed by 2,3,4,5-tetrahydropyridine-2,6-dicarboxylate N-succinyltransferase: dapD (OA04_10830).
Step 6: N-Succinyl-2-L-amino-6-oxoheptanedioate <=> N-Succinyl-LL-2,6-diaminoheptanedioate. N-Succinyl-LL-2,6-diaminoheptanedioate + 2-Oxoglutarate <=> N-Succinyl-2-L-amino-6-oxoheptanedioate + L-Glutamate (R04475, EC 2.6.1.17). Catalysed by acetylornithine/N-succinyldiaminopimelate aminotransferase: argD (OA04_41170).
Step 7: N-Succinyl-LL-2,6-diaminoheptanedioate <=> LL-2,6-Diaminoheptanedioate. N-Succinyl-LL-2,6-diaminoheptanedioate + H2O <=> Succinate + LL-2,6-Diaminoheptanedioate (R02734, EC 3.5.1.18). Catalysed by succinyl-diaminopimelate desuccinylase: dapE (OA04_13440), OA04_29440.
Step 8: LL-2,6-Diaminoheptanedioate <=> meso-2,6-Diaminoheptanedioate (R02735, EC 5.1.1.7). Catalysed by diaminopimelate epimerase: dapF (OA04_42390).
Step 9: meso-2,6-Diaminoheptanedioate <=> L-Lysine. meso-2,6-Diaminoheptanedioate <=> L-Lysine + CO2 (R00451, EC 4.1.1.20). Catalysed by diaminopimelate decarboxylase: lysA (OA04_37400), OA04_41660.

[Methionine biosynthesis, aspartate => homoserine => methionine (module M00017, complete in this genome)]
Step 1: L-Aspartate <=> 4-Phospho-L-aspartate. Reaction R00480 (lysC, thrA, metL), as in step 1 of module M00016.
Step 2: 4-Phospho-L-aspartate <=> L-Aspartate 4-semialdehyde. Reaction R02291 (asd), as in step 2 of module M00016.
Step 3: L-Aspartate 4-semialdehyde <=> L-Homoserine. L-Homoserine + NAD+ <=> L-Aspartate 4-semialdehyde + NADH + H+ (R01773, EC 1.1.1.3). Catalysed by bifunctional aspartokinase / homoserine dehydrogenase 1: thrA; bifunctional aspartokinase / homoserine dehydrogenase 2: metL. Alternatively: L-Homoserine + NADP+ <=> L-Aspartate 4-semialdehyde + NADPH + H+ (R01775, EC 1.1.1.3). Catalysed by bifunctional aspartokinase / homoserine dehydrogenase 1: thrA; bifunctional aspartokinase / homoserine dehydrogenase 2: metL.
Step 4: L-Homoserine <=> O-Succinyl-L-homoserine. Succinyl-CoA + L-Homoserine <=> CoA + O-Succinyl-L-homoserine (R01777, EC 2.3.1.46). Catalysed by homoserine O-acetyltransferase/O-succinyltransferase: OA04_04490; homoserine O-succinyltransferase/O-acetyltransferase: metA (OA04_40380).
Step 5: O-Succinyl-L-homoserine <=> L-Cystathionine. O-Succinyl-L-homoserine + L-Cysteine <=> L-Cystathionine + Succinate (R03260, EC 2.5.1.48). Catalysed by cystathionine gamma-synthase: metB (OA04_43390).
Step 6: From the product of step 3: L-Homoserine <=> O-Phospho-L-homoserine. ATP + L-Homoserine <=> ADP + O-Phospho-L-homoserine (R01771, EC 2.7.1.39). Catalysed by homoserine kinase: thrB (OA04_39360).
Step 7: O-Phospho-L-homoserine <=> L-Cystathionine. Reaction R13363. No gene is listed for this step.
Step 8: L-Cystathionine <=> L-Homocysteine. L-Cystathionine + H2O <=> L-Homocysteine + Ammonia + Pyruvate (R01286, EC 4.4.1.13). Catalysed by cysteine-S-conjugate beta-lyase: metC (OA04_03960); cysteine-S-conjugate beta-lyase: OA04_09970.
Step 9: L-Homocysteine <=> L-Methionine. 5-Methyltetrahydrofolate + L-Homocysteine <=> Tetrahydrofolate + L-Methionine (R00946, EC 2.1.1.13). Catalysed by 5-methyltetrahydrofolate--homocysteine methyltransferase: metH (OA04_40320). Alternatively: 5-Methyltetrahydropteroyltri-L-glutamate + L-Homocysteine <=> Tetrahydropteroyltri-L-glutamate + L-Methionine (R04405, EC 2.1.1.14). Catalysed by 5-methyltetrahydropteroyltriglutamate--homocysteine methyltransferase: metE (OA04_01960), metE2_2 (OA04_28050).

[Pimeloyl-ACP biosynthesis, BioC-BioH pathway, malonyl-ACP => pimeloyl-ACP (module M00572, complete in this genome)]
Step 1: Malonyl-[acyl-carrier protein] <=> Malonyl-[acp] methyl ester. S-Adenosyl-L-methionine + Malonyl-[acyl-carrier protein] <=> S-Adenosyl-L-homocysteine + Malonyl-[acp] methyl ester (R09543, EC 2.1.1.197). Catalysed by malonyl-CoA O-methyltransferase: bioC (OA04_27560).
Step 2: Malonyl-[acp] methyl ester <=> 3-Ketoglutaryl-[acp] methyl ester. Malonyl-[acp] methyl ester + Malonyl-[acyl-carrier protein] <=> 3-Ketoglutaryl-[acp] methyl ester + CO2 + Acyl-carrier protein (R10115, EC 2.3.1.179, 2.3.1.41). Catalysed by 3-oxoacyl-[acyl-carrier-protein] synthase I: fabB; 3-oxoacyl-[acyl-carrier-protein] synthase II: fabF.
Step 3: 3-Ketoglutaryl-[acp] methyl ester <=> 3-Hydroxyglutaryl-[acp] methyl ester. 3-Ketoglutaryl-[acp] methyl ester + NADPH + H+ <=> 3-Hydroxyglutaryl-[acp] methyl ester + NADP+ (R10116, EC 1.1.1.100). Catalysed by 3-oxoacyl-[acyl-carrier protein] reductase: fabG_1, fabG_2, fabG_3.
Step 4: 3-Hydroxyglutaryl-[acp] methyl ester <=> Enoylglutaryl-[acp] methyl ester. 3-Hydroxyglutaryl-[acp] methyl ester <=> Enoylglutaryl-[acp] methyl ester + H2O (R10117, EC 4.2.1.59). Catalysed by 3-hydroxyacyl-[acyl-carrier-protein] dehydratase: fabZ.
Step 5: Enoylglutaryl-[acp] methyl ester <=> Glutaryl-[acp] methyl ester. Enoylglutaryl-[acp] methyl ester + NADPH + H+ <=> Glutaryl-[acp] methyl ester + NADP+ (R10118, EC 1.3.1.10). Catalysed by enoyl-[acyl-carrier protein] reductase I: fabI.
Step 6: Glutaryl-[acp] methyl ester <=> 3-Ketopimeloyl-[acp] methyl ester. Glutaryl-[acp] methyl ester + Malonyl-[acyl-carrier protein] <=> 3-Ketopimeloyl-[acp] methyl ester + CO2 + Acyl-carrier protein (R10119, EC 2.3.1.179, 2.3.1.41). Catalysed by 3-oxoacyl-[acyl-carrier-protein] synthase I: fabB; 3-oxoacyl-[acyl-carrier-protein] synthase II: fabF.
Step 7: 3-Ketopimeloyl-[acp] methyl ester <=> 3-Hydroxypimeloyl-[acp] methyl ester. 3-Ketopimeloyl-[acp] methyl ester + NADPH + H+ <=> 3-Hydroxypimeloyl-[acp] methyl ester + NADP+ (R10120, EC 1.1.1.100). Catalysed by 3-oxoacyl-[acyl-carrier protein] reductase: fabG_1, fabG_2, fabG_3.
Step 8: 3-Hydroxypimeloyl-[acp] methyl ester <=> Enoylpimeloyl-[acp] methyl ester. 3-Hydroxypimeloyl-[acp] methyl ester <=> Enoylpimeloyl-[acp] methyl ester + H2O (R10121, EC 4.2.1.59). Catalysed by 3-hydroxyacyl-[acyl-carrier-protein] dehydratase: fabZ.
Step 9: Enoylpimeloyl-[acp] methyl ester <=> Pimeloyl-[acyl-carrier protein] methyl ester. Enoylpimeloyl-[acp] methyl ester + NADPH + H+ <=> Pimeloyl-[acyl-carrier protein] methyl ester + NADP+ (R10122, EC 1.3.1.10). Catalysed by enoyl-[acyl-carrier protein] reductase I: fabI.
Step 10: Pimeloyl-[acyl-carrier protein] methyl ester <=> Pimeloyl-[acyl-carrier protein]. Pimeloyl-[acyl-carrier protein] methyl ester + H2O <=> Pimeloyl-[acyl-carrier protein] + Methanol (R09725, EC 3.1.1.85). Catalysed by pimeloyl-[acyl-carrier protein] methyl ester esterase: bioH (OA04_41890).

[Riboflavin biosynthesis, plants and bacteria, GTP => riboflavin/FMN/FAD (module M00125, complete in this genome)]
Step 1: GTP <=> 2,5-Diamino-6-(5-phospho-D-ribosylamino)pyrimidin-4(3H)-one. GTP + 4 H2O <=> Formate + 2,5-Diamino-6-(5-phospho-D-ribosylamino)pyrimidin-4(3H)-one + 2 Orthophosphate (R00425, EC 3.5.4.25). Catalysed by GTP cyclohydrolase II: ribA (OA04_18880).
